N-glycan degradation in Campylobacter coli 37 05
Subsystem of AGORA2 Campylobacter coli 37 05, a genome-scale metabolic model of Campylobacter coli 37 05, version 2.01. It holds 4 reactions and 4 genes.

- N4-(Acetyl-Beta-D-Glucosaminyl)Asparagine + H2O <-> N-acetyl-D-glucosamine + L-asparagine in the cytosol. 1-beta-Aspartyl-N-acetyl-D-glucosaminylamine L-asparaginohydrolase, encoded by FOC43_RS01325 [WP_002780181.1].
- CMP-N-acetyl-beta-neuraminate(2-) + alpha-N-acetylneuraminosyl-(2->3)-beta-D-galactosyl-(1->4)-beta-D-glucosylceramide(1-) <-> CMP + GD3 + H+ in the cytosol. CMP-N-acetylneuraminate:alpha-N-acetylneuraminyl-2,3-beta-D-galactoside alpha-2,8-N-acetylneuraminyltransferase, encoded by CCO74_RS05725.
- alpha-N-Acetylneuraminyl-2,3-beta-D-galactosyl-R + CMP-N-acetyl-beta-neuraminate(2-) <-> alpha-N-Acetylneuraminyl-2,8-alpha-N-acetylneuraminyl-2,3-beta-D- galactosyl-R + CMP + H+ in the cytosol. CMP-N-acetylneuraminate:alpha-N-acetylneuraminyl-2,3-beta-D-galactoside alpha-2,8-N-acetylneuraminyltransferase, encoded by CCO74_RS05725.
- D-Galactosyl-1,4-beta-D-glucosyl-R + UDP-D-galactose(2-) <-> D-Galactosyl-1,3-beta-D-galactosyl-1,4-beta-D-glucosyl-R + H+ + UDP in the cytosol. UDP-alpha-D-galactose:D-galactosyl-(1->4)-beta-D-glucosyl-R 3-beta-galactosyltransferase, encoded by WP_002778080.1 or CCO74_RS04580.